One subsystem of 1408452.3 (emmamglass/ProbioticsAndWomensHealth), a genome-scale metabolic model of Mycobacterium genavense ATCC 51234: 5 reactions and 6 genes.
The model file names no subsystems; reactions are grouped by the subsystem or pathway that their identifiers have in BiGG, VMH, KEGG or MetaCyc, so a group may be only a fragment of its pathway.
Identifiers like mkn:MKAN_09655 are KEGG genes, often of other species, which seem to stand in for this genome's matching genes.

- (25R)-3alpha,7alpha-Dihydroxy-5beta-cholestanoyl-CoA <-> (25S)-3alpha,7alpha-Dihydroxy-5beta-cholestanoyl-CoA in the cytosol. 3alpha,7alpha-dihydroxy-5beta-cholestanoyl-CoA 25-epimerase (EC 5.1.99.4), encoded by mkn:MKAN_09655 or mfj:MFLOJ_44130 or myo:OEM_12090 or psuu:Psuf_000870 or thu:AC731_008135.
- (25R)-3alpha,7alpha,12alpha-Trihydroxy-5beta-cholestan-26-oyl-CoA <-> (25S)-3alpha,7alpha,12alpha-Trihydroxy-5beta-cholestan-26-oyl-CoA in the cytosol. 3alpha,7alpha,12alpha-trihydroxy-5beta-cholestan-26-oyl-CoA25-epimerase (EC 5.1.99.4), encoded by mkn:MKAN_09655 or mfj:MFLOJ_44130 or myo:OEM_12090 or psuu:Psuf_000870 or thu:AC731_008135.
- 3alpha,7alpha-Dihydroxy-5beta-cholest-24-enoyl-CoA + H2O <-> 3alpha,7alpha,24-Trihydroxy-5beta-cholestanoyl-CoA in the cytosol. 3Alpha,7Alpha,24-Trihydroxy-5Beta-Cholestanoyl-Coa Hydro-Lyase [3Alpha,7Alpha-Dihydroxy-5Beta-Cholest-24-Enoyl-Coa-Forming] (EC 4.2.1.107), encoded by pcay:FRD00_09620.
- (24R,25R)-3alpha,7alpha,12alpha,24-Tetrahydroxy-5beta-cholestan-26- oyl-CoA <-> 3alpha,7alpha,12alpha-Trihydroxy-5beta-cholest-24-enoyl-CoA + H2O in the cytosol. (24R,25R)-3alpha,7alpha,12alpha,24-tetrahydroxy-5beta-cholestanoyl-CoA hydro-lyase (EC 4.2.1.107), encoded by pcay:FRD00_09620.
- NAD + (24R,25R)-3alpha,7alpha,12alpha,24-Tetrahydroxy-5beta-cholestan-26- oyl-CoA <-> 3alpha,7alpha,12alpha-Trihydroxy-5beta-24-oxocholestanoyl-CoA + NADH + H+ in the cytosol. 3alpha,7alpha,12alpha,24-tetrahydroxy-5beta-cholestanoyl-CoA:NAD+ oxidoreductase (EC 1.1.1.35), encoded by pcay:FRD00_09620.

Subsystem: Primary bile acid biosynthesis